AGORA2 Lachnoclostridium nov ERR171273: Transport, extracellular (part 1 of 2)
Organism: Lachnoclostridium nov ERR171273
128 reactions and 119 genes.
Reactions are grouped by the subsystem they have in other AGORA2 strains.

1. Acetaldehyde Reversible Transport
   Acetaldehyde [extracellular] <-> Acetaldehyde [cytoplasm]

2. N-Acetyl-D-glucosamine transport via PEP:Pyr PTS, EC 2.7.1.69
   N-acetyl-D-glucosamine [extracellular] + Phosphoenolpyruvate [cytoplasm] -> N-acetyl-D-glucosamine 6-phosphate(2-) [cytoplasm] + Pyruvate [cytoplasm]
   Genes: ERR171273.contigs.RAST.CDS.2034 and unknown genes and (ERR171273.contigs.RAST.CDS.627 or ERR171273.contigs.RAST.CDS.632)

3. acetate transporter
   Acetate [extracellular] <-> Acetate [cytoplasm]

4. L-alanyl-L-aspartate transport via ABC system
   L-alanyl-L-aspartate [extracellular] + ATP [cytoplasm] + H2O [cytoplasm] -> ADP [cytoplasm] + L-alanyl-L-aspartate [cytoplasm] + H+ [cytoplasm] + phosphate [cytoplasm]
   Genes: ERR171273.contigs.RAST.CDS.69 or ERR171273.contigs.RAST.CDS.1994 or ERR171273.contigs.RAST.CDS.1532 or ERR171273.contigs.RAST.CDS.1676 or ERR171273.contigs.RAST.CDS.439 or ERR171273.contigs.RAST.CDS.3077 or ERR171273.contigs.RAST.CDS.67 or ERR171273.contigs.RAST.CDS.1996 or ERR171273.contigs.RAST.CDS.1678 or ERR171273.contigs.RAST.CDS.3079 or ERR171273.contigs.RAST.CDS.3078 or ERR171273.contigs.RAST.CDS.1677 or ERR171273.contigs.RAST.CDS.1995 or ERR171273.contigs.RAST.CDS.1533 or ERR171273.contigs.RAST.CDS.438 or ERR171273.contigs.RAST.CDS.2501 or ERR171273.contigs.RAST.CDS.3081 or ERR171273.contigs.RAST.CDS.3169 or ERR171273.contigs.RAST.CDS.1998 or ERR171273.contigs.RAST.CDS.1680 or ERR171273.contigs.RAST.CDS.65 or ERR171273.contigs.RAST.CDS.1536

5. L-alanyl-L-glutamine transport via ABC system
   L-alanyl-L-glutamine [extracellular] + ATP [cytoplasm] + H2O [cytoplasm] -> ADP [cytoplasm] + L-alanyl-L-glutamine [cytoplasm] + H+ [cytoplasm] + phosphate [cytoplasm]
   Genes: ERR171273.contigs.RAST.CDS.3077 or ERR171273.contigs.RAST.CDS.439 or ERR171273.contigs.RAST.CDS.1676 or ERR171273.contigs.RAST.CDS.1994 or ERR171273.contigs.RAST.CDS.69 or ERR171273.contigs.RAST.CDS.1532 or ERR171273.contigs.RAST.CDS.1678 or ERR171273.contigs.RAST.CDS.3079 or ERR171273.contigs.RAST.CDS.1996 or ERR171273.contigs.RAST.CDS.67 or ERR171273.contigs.RAST.CDS.1995 or ERR171273.contigs.RAST.CDS.438 or ERR171273.contigs.RAST.CDS.1533 or ERR171273.contigs.RAST.CDS.3078 or ERR171273.contigs.RAST.CDS.1677 or ERR171273.contigs.RAST.CDS.2501 or ERR171273.contigs.RAST.CDS.3169 or ERR171273.contigs.RAST.CDS.3081 or ERR171273.contigs.RAST.CDS.1536 or ERR171273.contigs.RAST.CDS.1680 or ERR171273.contigs.RAST.CDS.65 or ERR171273.contigs.RAST.CDS.1998

6. L-alanyl-L-glutamate transport via ABC system
   L-alanyl-L-glutamate [extracellular] + ATP [cytoplasm] + H2O [cytoplasm] -> ADP [cytoplasm] + L-alanyl-L-glutamate [cytoplasm] + H+ [cytoplasm] + phosphate [cytoplasm]
   Genes: ERR171273.contigs.RAST.CDS.1676 or ERR171273.contigs.RAST.CDS.1994 or ERR171273.contigs.RAST.CDS.69 or ERR171273.contigs.RAST.CDS.1532 or ERR171273.contigs.RAST.CDS.3077 or ERR171273.contigs.RAST.CDS.439 or ERR171273.contigs.RAST.CDS.3079 or ERR171273.contigs.RAST.CDS.1678 or ERR171273.contigs.RAST.CDS.1996 or ERR171273.contigs.RAST.CDS.67 or ERR171273.contigs.RAST.CDS.1677 or ERR171273.contigs.RAST.CDS.3078 or ERR171273.contigs.RAST.CDS.438 or ERR171273.contigs.RAST.CDS.1533 or ERR171273.contigs.RAST.CDS.1995 or ERR171273.contigs.RAST.CDS.2501 or ERR171273.contigs.RAST.CDS.3081 or ERR171273.contigs.RAST.CDS.3169 or ERR171273.contigs.RAST.CDS.1998 or ERR171273.contigs.RAST.CDS.65 or ERR171273.contigs.RAST.CDS.1680 or ERR171273.contigs.RAST.CDS.1536

7. L-alanylglycine transport via ABC system
   L-alanylglycine [extracellular] + ATP [cytoplasm] + H2O [cytoplasm] -> ADP [cytoplasm] + L-alanylglycine [cytoplasm] + H+ [cytoplasm] + phosphate [cytoplasm]
   Genes: ERR171273.contigs.RAST.CDS.1994 or ERR171273.contigs.RAST.CDS.69 or ERR171273.contigs.RAST.CDS.1532 or ERR171273.contigs.RAST.CDS.1676 or ERR171273.contigs.RAST.CDS.439 or ERR171273.contigs.RAST.CDS.3077 or ERR171273.contigs.RAST.CDS.1678 or ERR171273.contigs.RAST.CDS.3079 or ERR171273.contigs.RAST.CDS.67 or ERR171273.contigs.RAST.CDS.1996 or ERR171273.contigs.RAST.CDS.1533 or ERR171273.contigs.RAST.CDS.438 or ERR171273.contigs.RAST.CDS.1995 or ERR171273.contigs.RAST.CDS.1677 or ERR171273.contigs.RAST.CDS.3078 or ERR171273.contigs.RAST.CDS.2501 or ERR171273.contigs.RAST.CDS.3081 or ERR171273.contigs.RAST.CDS.3169 or ERR171273.contigs.RAST.CDS.1998 or ERR171273.contigs.RAST.CDS.1536 or ERR171273.contigs.RAST.CDS.65 or ERR171273.contigs.RAST.CDS.1680

8. L-alanyl-L-histidine transport via ABC system
   L-alanyl-L-histidine [extracellular] + ATP [cytoplasm] + H2O [cytoplasm] -> ADP [cytoplasm] + L-alanyl-L-histidine [cytoplasm] + H+ [cytoplasm] + phosphate [cytoplasm]
   Genes: ERR171273.contigs.RAST.CDS.439 or ERR171273.contigs.RAST.CDS.3077 or ERR171273.contigs.RAST.CDS.1994 or ERR171273.contigs.RAST.CDS.69 or ERR171273.contigs.RAST.CDS.1532 or ERR171273.contigs.RAST.CDS.1676 or ERR171273.contigs.RAST.CDS.1996 or ERR171273.contigs.RAST.CDS.67 or ERR171273.contigs.RAST.CDS.1678 or ERR171273.contigs.RAST.CDS.3079 or ERR171273.contigs.RAST.CDS.3078 or ERR171273.contigs.RAST.CDS.1677 or ERR171273.contigs.RAST.CDS.1995 or ERR171273.contigs.RAST.CDS.438 or ERR171273.contigs.RAST.CDS.1533 or ERR171273.contigs.RAST.CDS.2501 or ERR171273.contigs.RAST.CDS.1680 or ERR171273.contigs.RAST.CDS.65 or ERR171273.contigs.RAST.CDS.1536 or ERR171273.contigs.RAST.CDS.1998 or ERR171273.contigs.RAST.CDS.3169 or ERR171273.contigs.RAST.CDS.3081

9. L-alanyl-L-leucine transport via ABC system
   L-alanyl-L-leucine [extracellular] + ATP [cytoplasm] + H2O [cytoplasm] -> ADP [cytoplasm] + L-alanyl-L-leucine [cytoplasm] + H+ [cytoplasm] + phosphate [cytoplasm]
   Genes: ERR171273.contigs.RAST.CDS.3077 or ERR171273.contigs.RAST.CDS.439 or ERR171273.contigs.RAST.CDS.1676 or ERR171273.contigs.RAST.CDS.1532 or ERR171273.contigs.RAST.CDS.1994 or ERR171273.contigs.RAST.CDS.69 or ERR171273.contigs.RAST.CDS.3079 or ERR171273.contigs.RAST.CDS.1678 or ERR171273.contigs.RAST.CDS.1996 or ERR171273.contigs.RAST.CDS.67 or ERR171273.contigs.RAST.CDS.3078 or ERR171273.contigs.RAST.CDS.1677 or ERR171273.contigs.RAST.CDS.1995 or ERR171273.contigs.RAST.CDS.438 or ERR171273.contigs.RAST.CDS.1533 or ERR171273.contigs.RAST.CDS.2501 or ERR171273.contigs.RAST.CDS.3169 or ERR171273.contigs.RAST.CDS.3081 or ERR171273.contigs.RAST.CDS.65 or ERR171273.contigs.RAST.CDS.1680 or ERR171273.contigs.RAST.CDS.1536 or ERR171273.contigs.RAST.CDS.1998

10. L-alanyl-L-threonine transport via ABC system
   L-alanyl-L-threonine [extracellular] + ATP [cytoplasm] + H2O [cytoplasm] -> ADP [cytoplasm] + L-alanyl-L-threonine [cytoplasm] + H+ [cytoplasm] + phosphate [cytoplasm]
   Genes: ERR171273.contigs.RAST.CDS.439 or ERR171273.contigs.RAST.CDS.3077 or ERR171273.contigs.RAST.CDS.1532 or ERR171273.contigs.RAST.CDS.1994 or ERR171273.contigs.RAST.CDS.69 or ERR171273.contigs.RAST.CDS.1676 or ERR171273.contigs.RAST.CDS.1678 or ERR171273.contigs.RAST.CDS.3079 or ERR171273.contigs.RAST.CDS.67 or ERR171273.contigs.RAST.CDS.1996 or ERR171273.contigs.RAST.CDS.3078 or ERR171273.contigs.RAST.CDS.1677 or ERR171273.contigs.RAST.CDS.1995 or ERR171273.contigs.RAST.CDS.438 or ERR171273.contigs.RAST.CDS.1533 or ERR171273.contigs.RAST.CDS.2501 or ERR171273.contigs.RAST.CDS.65 or ERR171273.contigs.RAST.CDS.1680 or ERR171273.contigs.RAST.CDS.1536 or ERR171273.contigs.RAST.CDS.1998 or ERR171273.contigs.RAST.CDS.3169 or ERR171273.contigs.RAST.CDS.3081

11. Allatoin transport in via proton symport
   Allantoin [extracellular] + H+ [extracellular] <-> Allantoin [cytoplasm] + H+ [cytoplasm]
   Genes: ERR171273.contigs.RAST.CDS.1406 or ERR171273.contigs.RAST.CDS.1408

12. arbutin transport via PEP:Pyr PTS
   Arbutin [extracellular] + Phosphoenolpyruvate [cytoplasm] -> Arbutin 6-phosphate [cytoplasm] + Pyruvate [cytoplasm]
   Genes: ERR171273.contigs.RAST.CDS.2034 and unknown genes and (ERR171273.contigs.RAST.CDS.627 or ERR171273.contigs.RAST.CDS.632) and unknown gene

13. L-arabinose transport via ABC system, EC 3.6.3.17
   L-arabinose [extracellular] + ATP [cytoplasm] + H2O [cytoplasm] -> ADP [cytoplasm] + L-arabinose [cytoplasm] + H+ [cytoplasm] + phosphate [cytoplasm]
   Genes: (ERR171273.contigs.RAST.CDS.1153 and unknown gene and ERR171273.contigs.RAST.CDS.1154) or ERR171273.contigs.RAST.CDS.3020

14. arsenobetaine transport in via proton symport
   Arsenobetaine [extracellular] + H+ [extracellular] <-> Arsenobetaine [cytoplasm] + H+ [cytoplasm]
   Genes: ERR171273.contigs.RAST.CDS.260

15. L-asparagine reversible transport via proton symport
   L-asparagine [extracellular] + H+ [extracellular] <-> L-asparagine [cytoplasm] + H+ [cytoplasm]

16. Biotin transport via ABC system
   ATP [cytoplasm] + Biotin [extracellular] + H2O [cytoplasm] -> ADP [cytoplasm] + Biotin [cytoplasm] + H+ [cytoplasm] + phosphate [cytoplasm]
   Genes: ERR171273.contigs.RAST.CDS.3026

17. butanesulfonate transport via ABC system
   ATP [cytoplasm] + butanesulfonate [extracellular] + H2O [cytoplasm] -> ADP [cytoplasm] + butanesulfonate [cytoplasm] + H+ [cytoplasm] + phosphate [cytoplasm]
   Genes: unknown gene and ERR171273.contigs.RAST.CDS.1239 and ERR171273.contigs.RAST.CDS.1235

18. Calcium transport via proton antiport, irreversible
   calcium(2+) [extracellular] + H+ [cytoplasm] -> calcium(2+) [cytoplasm] + H+ [extracellular]

19. cadmium transport out via ABC system, EC 3.6.3.3, 3.6.3.46
   ATP [cytoplasm] + Cadmium [cytoplasm] + H2O [cytoplasm] -> ADP [cytoplasm] + Cadmium [extracellular] + H+ [cytoplasm] + phosphate [cytoplasm]
   Genes: ERR171273.contigs.RAST.CDS.873 or ERR171273.contigs.RAST.CDS.1332 or ERR171273.contigs.RAST.CDS.875

20. cadmium transport out via antiport, reversible
   Cadmium [cytoplasm] + H+ [extracellular] + potassium [extracellular] <-> Cadmium [extracellular] + H+ [cytoplasm] + potassium [cytoplasm]
   Genes: ERR171273.contigs.RAST.CDS.2904

21. potassium transport via uniport reversible (facilitated diffusion)
   potassium [extracellular] <-> potassium [cytoplasm]

22. potassium proton antiporter irreversible
   H+ [extracellular] + potassium [cytoplasm] -> H+ [cytoplasm] + potassium [extracellular]
   Genes: ERR171273.contigs.RAST.CDS.423 or ERR171273.contigs.RAST.CDS.424 or ERR171273.contigs.RAST.CDS.2580 or ERR171273.contigs.RAST.CDS.923 or ERR171273.contigs.RAST.CDS.945 or ERR171273.contigs.RAST.CDS.3124 or ERR171273.contigs.RAST.CDS.944 or ERR171273.contigs.RAST.CDS.2581 or ERR171273.contigs.RAST.CDS.3125 or ERR171273.contigs.RAST.CDS.924

23. H+/K+ Gastric/Non-Gastric P-ATPase And ABC ATPase, EC 3.6.3.10, 3.6.3.12
   ATP [cytoplasm] + H2O [cytoplasm] + potassium [extracellular] -> ADP [cytoplasm] + H+ [extracellular] + potassium [cytoplasm] + phosphate [cytoplasm]
   Genes: ERR171273.contigs.RAST.CDS.2372 or ERR171273.contigs.RAST.CDS.2373 or ERR171273.contigs.RAST.CDS.2371

24. Zinc transport out via antiport
   H+ [extracellular] + potassium [extracellular] + Zinc [cytoplasm] <-> H+ [cytoplasm] + potassium [cytoplasm] + Zinc [extracellular]
   Genes: ERR171273.contigs.RAST.CDS.2904

25. cellobiose transport via PEPPyr PTS
   cellobiose [extracellular] + Phosphoenolpyruvate [cytoplasm] -> 6-Phospho-beta-D-glucosyl-(1,4)-D-glucose [cytoplasm] + Pyruvate [cytoplasm]
   Genes: ERR171273.contigs.RAST.CDS.3063 and unknown gene

26. L-cysteinylglycine transport via ABC system
   ATP [cytoplasm] + L-cysteinylglycine [extracellular] + H2O [cytoplasm] -> ADP [cytoplasm] + L-cysteinylglycine [cytoplasm] + H+ [cytoplasm] + phosphate [cytoplasm]
   Genes: ERR171273.contigs.RAST.CDS.439 or ERR171273.contigs.RAST.CDS.3077 or ERR171273.contigs.RAST.CDS.1532 or ERR171273.contigs.RAST.CDS.1994 or ERR171273.contigs.RAST.CDS.69 or ERR171273.contigs.RAST.CDS.1676 or ERR171273.contigs.RAST.CDS.67 or ERR171273.contigs.RAST.CDS.1996 or ERR171273.contigs.RAST.CDS.1678 or ERR171273.contigs.RAST.CDS.3079 or ERR171273.contigs.RAST.CDS.3078 or ERR171273.contigs.RAST.CDS.1677 or ERR171273.contigs.RAST.CDS.1995 or ERR171273.contigs.RAST.CDS.438 or ERR171273.contigs.RAST.CDS.1533 or ERR171273.contigs.RAST.CDS.2501 or ERR171273.contigs.RAST.CDS.1680 or ERR171273.contigs.RAST.CDS.65 or ERR171273.contigs.RAST.CDS.1536 or ERR171273.contigs.RAST.CDS.1998 or ERR171273.contigs.RAST.CDS.3169 or ERR171273.contigs.RAST.CDS.3081

27. CO2 Transporter via Diffusion
   CO2 [extracellular] <-> CO2 [cytoplasm]

28. cobalt transport in/out via permease (no H+)
   Co2+ [cytoplasm] <-> Co2+ [extracellular]

29. chromate transport out via proton antiport
   chromate [cytoplasm] + H+ [extracellular] <-> chromate [extracellular] + H+ [cytoplasm]
   Genes: ERR171273.contigs.RAST.CDS.498

30. cytosine transport inout via proton symporter
   cytosine [extracellular] + H+ [extracellular] <-> cytosine [cytoplasm] + H+ [cytoplasm]
   Genes: ERR171273.contigs.RAST.CDS.1406 or ERR171273.contigs.RAST.CDS.1408

31. M-diaminopimelic acid ABC transport
   meso-2,6-Diaminoheptanedioate [extracellular] + ATP [cytoplasm] + H2O [cytoplasm] -> meso-2,6-Diaminoheptanedioate [cytoplasm] + ADP [cytoplasm] + H+ [cytoplasm] + phosphate [cytoplasm]

32. Fatty acid (dodecanoate) transport via facilitated irreversible diffusion
   laurate [extracellular] <-> laurate [cytoplasm]

33. 2-dehydro-3-deoxy-D-gluconate transport via proton symport, reversible
   2-Dehydro-3-deoxy-D-gluconate [extracellular] + H+ [extracellular] <-> 2-Dehydro-3-deoxy-D-gluconate [cytoplasm] + H+ [cytoplasm]
   Genes: ERR171273.contigs.RAST.CDS.1649

34. Deoxyribose transport via ABC system
   ATP [cytoplasm] + 2-deoxy-D-ribose [extracellular] + H2O [cytoplasm] -> ADP [cytoplasm] + 2-deoxy-D-ribose [cytoplasm] + H+ [cytoplasm] + phosphate [cytoplasm]
   Genes: (ERR171273.contigs.RAST.CDS.2061 or ERR171273.contigs.RAST.CDS.3145 or ERR171273.contigs.RAST.CDS.3228 or ERR171273.contigs.RAST.CDS.2450 or ERR171273.contigs.RAST.CDS.3193 or ERR171273.contigs.RAST.CDS.2449) and unknown gene and ERR171273.contigs.RAST.CDS.3190 and (ERR171273.contigs.RAST.CDS.3144 or ERR171273.contigs.RAST.CDS.2062 or ERR171273.contigs.RAST.CDS.3192 or ERR171273.contigs.RAST.CDS.3227 or ERR171273.contigs.RAST.CDS.2448)

35. ethanesulfonate transport via ABC system
   ATP [cytoplasm] + ethanesulfonate [extracellular] + H2O [cytoplasm] -> ADP [cytoplasm] + ethanesulfonate [cytoplasm] + H+ [cytoplasm] + phosphate [cytoplasm]
   Genes: unknown gene and ERR171273.contigs.RAST.CDS.1239 and ERR171273.contigs.RAST.CDS.1235

36. ethanol reversible transport via proton symport
   Ethanol [extracellular] + H+ [extracellular] <-> Ethanol [cytoplasm] + H+ [cytoplasm]

37. iron (II) transport via ABC system
   ATP [cytoplasm] + Fe2+ [extracellular] + H2O [cytoplasm] -> ADP [cytoplasm] + Fe2+ [cytoplasm] + H+ [cytoplasm] + phosphate [cytoplasm]
   Genes: ERR171273.contigs.RAST.CDS.1007 or ERR171273.contigs.RAST.CDS.3211 or ERR171273.contigs.RAST.CDS.1162

38. iron (III) transport via ABC system, EC 3.6.3.30
   ATP [cytoplasm] + Fe3+ [extracellular] + H2O [cytoplasm] -> ADP [cytoplasm] + Fe3+ [cytoplasm] + H+ [cytoplasm] + phosphate [cytoplasm]

39. Folate Transport via Proton Symport
   Folate [extracellular] + H+ [extracellular] <-> Folate [cytoplasm] + H+ [cytoplasm]

40. formate transport via diffusion
   Formate [extracellular] <-> Formate [cytoplasm]

41. D-fructose transport via PEP:Pyr PTS
   D-Fructose [extracellular] + Phosphoenolpyruvate [cytoplasm] -> D-Fructose 1-phosphate [cytoplasm] + Pyruvate [cytoplasm]
   Genes: ERR171273.contigs.RAST.CDS.629 and ERR171273.contigs.RAST.CDS.629 and (ERR171273.contigs.RAST.CDS.627 or ERR171273.contigs.RAST.CDS.632) and ERR171273.contigs.RAST.CDS.2034 and ERR171273.contigs.RAST.CDS.629

42. fumarate reversible transport via symport
   Fumarate [extracellular] + H+ [extracellular] <-> Fumarate [cytoplasm] + H+ [cytoplasm]
   Genes: ERR171273.contigs.RAST.CDS.3251

43. Galactitol transport via PEP:Pyr PTS
   galactitol [extracellular] + Phosphoenolpyruvate [cytoplasm] -> Galactitol 1-phosphate [cytoplasm] + Pyruvate [cytoplasm]
   Genes: unknown genes and ERR171273.contigs.RAST.CDS.2034 and unknown gene and (ERR171273.contigs.RAST.CDS.627 or ERR171273.contigs.RAST.CDS.632)

44. D-galactose transport via ABC system, EC 3.6.3.17
   ATP [cytoplasm] + D-Galactose [extracellular] + H2O [cytoplasm] -> ADP [cytoplasm] + D-Galactose [cytoplasm] + H+ [cytoplasm] + phosphate [cytoplasm]
   Genes: (ERR171273.contigs.RAST.CDS.3088 or ERR171273.contigs.RAST.CDS.3082) and ERR171273.contigs.RAST.CDS.3083 and ERR171273.contigs.RAST.CDS.3084

45. D-glucosamine transport via PEP:Pyr PTS
   D-Glucosamine [extracellular] + Phosphoenolpyruvate [cytoplasm] -> D-Glucosamine 6-phosphate [cytoplasm] + Pyruvate [cytoplasm]
   Genes: (ERR171273.contigs.RAST.CDS.627 or ERR171273.contigs.RAST.CDS.632) and ERR171273.contigs.RAST.CDS.2034

46. D-glucose transport via ABC system, EC 3.6.3.17
   ATP [cytoplasm] + D-glucose [extracellular] + H2O [cytoplasm] -> ADP [cytoplasm] + D-glucose [cytoplasm] + H+ [cytoplasm] + phosphate [cytoplasm]
   Genes: (ERR171273.contigs.RAST.CDS.1154 and ERR171273.contigs.RAST.CDS.1153 and unknown gene) or ERR171273.contigs.RAST.CDS.3020

47. D-glucose transport via PEP:Pyr PTS
   D-glucose [extracellular] + Phosphoenolpyruvate [cytoplasm] -> D-Glucose 6-phosphate [cytoplasm] + Pyruvate [cytoplasm]
   Genes: (ERR171273.contigs.RAST.CDS.632 or ERR171273.contigs.RAST.CDS.627) and unknown genes and ERR171273.contigs.RAST.CDS.2034 and unknown gene

48. L-glutamine transport via ABC system, EC 3.6.3.21
   ATP [cytoplasm] + L-glutamine [extracellular] + H2O [cytoplasm] -> ADP [cytoplasm] + L-glutamine [cytoplasm] + H+ [cytoplasm] + phosphate [cytoplasm]
   Genes: unknown gene and ERR171273.contigs.RAST.CDS.115 and unknown gene

49. L-glutamate transport via ABC system, EC 3.6.3.21
   ATP [cytoplasm] + L-glutamate [extracellular] + H2O [cytoplasm] -> ADP [cytoplasm] + L-glutamate [cytoplasm] + H+ [cytoplasm] + phosphate [cytoplasm]
   Genes: ERR171273.contigs.RAST.CDS.1871

50. L-glutamate transport via proton symport, reversible
   L-glutamate [extracellular] + H+ [extracellular] <-> L-glutamate [cytoplasm] + H+ [cytoplasm]
   Genes: ERR171273.contigs.RAST.CDS.2188 or ERR171273.contigs.RAST.CDS.508 or ERR171273.contigs.RAST.CDS.1839

51. Glycyl-L-asparagine transport via ABC system
   ATP [cytoplasm] + Glycyl-L-asparagine [extracellular] + H2O [cytoplasm] -> ADP [cytoplasm] + Glycyl-L-asparagine [cytoplasm] + H+ [cytoplasm] + phosphate [cytoplasm]
   Genes: ERR171273.contigs.RAST.CDS.69 or ERR171273.contigs.RAST.CDS.1994 or ERR171273.contigs.RAST.CDS.1532 or ERR171273.contigs.RAST.CDS.1676 or ERR171273.contigs.RAST.CDS.439 or ERR171273.contigs.RAST.CDS.3077 or ERR171273.contigs.RAST.CDS.67 or ERR171273.contigs.RAST.CDS.1996 or ERR171273.contigs.RAST.CDS.3079 or ERR171273.contigs.RAST.CDS.1678 or ERR171273.contigs.RAST.CDS.1995 or ERR171273.contigs.RAST.CDS.438 or ERR171273.contigs.RAST.CDS.1533 or ERR171273.contigs.RAST.CDS.3078 or ERR171273.contigs.RAST.CDS.1677 or ERR171273.contigs.RAST.CDS.2501 or ERR171273.contigs.RAST.CDS.1536 or ERR171273.contigs.RAST.CDS.1680 or ERR171273.contigs.RAST.CDS.65 or ERR171273.contigs.RAST.CDS.1998 or ERR171273.contigs.RAST.CDS.3169 or ERR171273.contigs.RAST.CDS.3081

52. Glycyl-L-aspartate transport via ABC system
   ATP [cytoplasm] + Glycyl-L-aspartate [extracellular] + H2O [cytoplasm] -> ADP [cytoplasm] + Glycyl-L-aspartate [cytoplasm] + H+ [cytoplasm] + phosphate [cytoplasm]
   Genes: ERR171273.contigs.RAST.CDS.3077 or ERR171273.contigs.RAST.CDS.439 or ERR171273.contigs.RAST.CDS.1676 or ERR171273.contigs.RAST.CDS.1994 or ERR171273.contigs.RAST.CDS.69 or ERR171273.contigs.RAST.CDS.1532 or ERR171273.contigs.RAST.CDS.1996 or ERR171273.contigs.RAST.CDS.67 or ERR171273.contigs.RAST.CDS.1678 or ERR171273.contigs.RAST.CDS.3079 or ERR171273.contigs.RAST.CDS.1995 or ERR171273.contigs.RAST.CDS.438 or ERR171273.contigs.RAST.CDS.1533 or ERR171273.contigs.RAST.CDS.3078 or ERR171273.contigs.RAST.CDS.1677 or ERR171273.contigs.RAST.CDS.2501 or ERR171273.contigs.RAST.CDS.1998 or ERR171273.contigs.RAST.CDS.65 or ERR171273.contigs.RAST.CDS.1680 or ERR171273.contigs.RAST.CDS.1536 or ERR171273.contigs.RAST.CDS.3081 or ERR171273.contigs.RAST.CDS.3169

53. Glycine betaine transport via ABC system
   ATP [cytoplasm] + glycine betaine [extracellular] + H2O [cytoplasm] -> ADP [cytoplasm] + glycine betaine [cytoplasm] + H+ [cytoplasm] + phosphate [cytoplasm]
   Genes: ERR171273.contigs.RAST.CDS.1031

54. Glycine betaine transport via proton symport, reversible
   glycine betaine [extracellular] + H+ [extracellular] <-> glycine betaine [cytoplasm] + H+ [cytoplasm]
   Genes: ERR171273.contigs.RAST.CDS.260

55. Gly-Cys ABC transporter
   ATP [cytoplasm] + Gly-Cys [extracellular] + H2O [cytoplasm] -> ADP [cytoplasm] + Gly-Cys [cytoplasm] + H+ [cytoplasm] + phosphate [cytoplasm]
   Genes: ERR171273.contigs.RAST.CDS.3077 or ERR171273.contigs.RAST.CDS.439 or ERR171273.contigs.RAST.CDS.1676 or ERR171273.contigs.RAST.CDS.1532 or ERR171273.contigs.RAST.CDS.1994 or ERR171273.contigs.RAST.CDS.69 or ERR171273.contigs.RAST.CDS.1996 or ERR171273.contigs.RAST.CDS.67 or ERR171273.contigs.RAST.CDS.3079 or ERR171273.contigs.RAST.CDS.1678 or ERR171273.contigs.RAST.CDS.1533 or ERR171273.contigs.RAST.CDS.438 or ERR171273.contigs.RAST.CDS.1995 or ERR171273.contigs.RAST.CDS.1677 or ERR171273.contigs.RAST.CDS.3078 or ERR171273.contigs.RAST.CDS.2501 or ERR171273.contigs.RAST.CDS.3169 or ERR171273.contigs.RAST.CDS.3081 or ERR171273.contigs.RAST.CDS.1536 or ERR171273.contigs.RAST.CDS.65 or ERR171273.contigs.RAST.CDS.1680 or ERR171273.contigs.RAST.CDS.1998

56. Glycyl-L-glutamine transport via ABC system
   ATP [cytoplasm] + Glycyl-L-glutamine [extracellular] + H2O [cytoplasm] -> ADP [cytoplasm] + Glycyl-L-glutamine [cytoplasm] + H+ [cytoplasm] + phosphate [cytoplasm]
   Genes: ERR171273.contigs.RAST.CDS.3077 or ERR171273.contigs.RAST.CDS.439 or ERR171273.contigs.RAST.CDS.1676 or ERR171273.contigs.RAST.CDS.69 or ERR171273.contigs.RAST.CDS.1994 or ERR171273.contigs.RAST.CDS.1532 or ERR171273.contigs.RAST.CDS.1678 or ERR171273.contigs.RAST.CDS.3079 or ERR171273.contigs.RAST.CDS.1996 or ERR171273.contigs.RAST.CDS.67 or ERR171273.contigs.RAST.CDS.1995 or ERR171273.contigs.RAST.CDS.438 or ERR171273.contigs.RAST.CDS.1533 or ERR171273.contigs.RAST.CDS.3078 or ERR171273.contigs.RAST.CDS.1677 or ERR171273.contigs.RAST.CDS.2501 or ERR171273.contigs.RAST.CDS.3169 or ERR171273.contigs.RAST.CDS.3081 or ERR171273.contigs.RAST.CDS.1680 or ERR171273.contigs.RAST.CDS.65 or ERR171273.contigs.RAST.CDS.1536 or ERR171273.contigs.RAST.CDS.1998

57. Glycyl-L-glutamate transport via ABC system
   ATP [cytoplasm] + Glycyl-L-glutamate [extracellular] + H2O [cytoplasm] -> ADP [cytoplasm] + Glycyl-L-glutamate [cytoplasm] + H+ [cytoplasm] + phosphate [cytoplasm]
   Genes: ERR171273.contigs.RAST.CDS.439 or ERR171273.contigs.RAST.CDS.3077 or ERR171273.contigs.RAST.CDS.1994 or ERR171273.contigs.RAST.CDS.69 or ERR171273.contigs.RAST.CDS.1532 or ERR171273.contigs.RAST.CDS.1676 or ERR171273.contigs.RAST.CDS.67 or ERR171273.contigs.RAST.CDS.1996 or ERR171273.contigs.RAST.CDS.3079 or ERR171273.contigs.RAST.CDS.1678 or ERR171273.contigs.RAST.CDS.438 or ERR171273.contigs.RAST.CDS.1533 or ERR171273.contigs.RAST.CDS.1995 or ERR171273.contigs.RAST.CDS.1677 or ERR171273.contigs.RAST.CDS.3078 or ERR171273.contigs.RAST.CDS.2501 or ERR171273.contigs.RAST.CDS.1998 or ERR171273.contigs.RAST.CDS.1536 or ERR171273.contigs.RAST.CDS.65 or ERR171273.contigs.RAST.CDS.1680 or ERR171273.contigs.RAST.CDS.3081 or ERR171273.contigs.RAST.CDS.3169